Reactions with no subsystem in Homo sapiens (part 95 of 103)
Subsystem of ecHuman-isozyme (HanhanXioyoge/ECOMAP), a genome-scale metabolic model of Homo sapiens. It holds 23914 reactions and 2328 genes.

21773. MAR01091_EXP_26, EC 2.3.1.-
   CoA + H+ + N-acetyl-LTE4 → acetyl-CoA + leukotriene E4  (nucleus)
   Genes: NAT8

21774. (reversible), EC 2.3.1.-
   acetyl-CoA + leukotriene E4 → CoA + H+ + N-acetyl-LTE4  (nucleus)
   Genes: NAT8

21775. MAR01091_EXP_27, EC 2.3.1.-
   CoA + H+ + N-acetyl-LTE4 → acetyl-CoA + leukotriene E4  (nucleus)
   Genes: LPCAT1

21776. (reversible), EC 2.3.1.-
   acetyl-CoA + leukotriene E4 → CoA + H+ + N-acetyl-LTE4  (nucleus)
   Genes: LPCAT1

21777. MAR01091_EXP_28, EC 2.3.1.-
   CoA + H+ + N-acetyl-LTE4 → acetyl-CoA + leukotriene E4  (nucleus)
   Genes: ZDHHC7

21778. (reversible), EC 2.3.1.-
   acetyl-CoA + leukotriene E4 → CoA + H+ + N-acetyl-LTE4  (nucleus)
   Genes: ZDHHC7

21779. MAR01091_EXP_29, EC 2.3.1.-
   CoA + H+ + N-acetyl-LTE4 → acetyl-CoA + leukotriene E4  (nucleus)
   Genes: ZDHHC5

21780. (reversible), EC 2.3.1.-
   acetyl-CoA + leukotriene E4 → CoA + H+ + N-acetyl-LTE4  (nucleus)
   Genes: ZDHHC5

21781. MAR01091_EXP_3, EC 2.3.1.-
   CoA + H+ + N-acetyl-LTE4 → acetyl-CoA + leukotriene E4  (nucleus)
   Genes: LPCAT2

21782. (reversible), EC 2.3.1.-
   acetyl-CoA + leukotriene E4 → CoA + H+ + N-acetyl-LTE4  (nucleus)
   Genes: LPCAT2

21783. MAR01091_EXP_30, EC 2.3.1.-
   CoA + H+ + N-acetyl-LTE4 → acetyl-CoA + leukotriene E4  (nucleus)
   Genes: ZDHHC1

21784. (reversible), EC 2.3.1.-
   acetyl-CoA + leukotriene E4 → CoA + H+ + N-acetyl-LTE4  (nucleus)
   Genes: ZDHHC1

21785. MAR01091_EXP_31, EC 2.3.1.-
   CoA + H+ + N-acetyl-LTE4 → acetyl-CoA + leukotriene E4  (nucleus)
   Genes: ZDHHC12

21786. (reversible), EC 2.3.1.-
   acetyl-CoA + leukotriene E4 → CoA + H+ + N-acetyl-LTE4  (nucleus)
   Genes: ZDHHC12

21787. MAR01091_EXP_32, EC 2.3.1.-
   CoA + H+ + N-acetyl-LTE4 → acetyl-CoA + leukotriene E4  (nucleus)
   Genes: ZDHHC3

21788. (reversible), EC 2.3.1.-
   acetyl-CoA + leukotriene E4 → CoA + H+ + N-acetyl-LTE4  (nucleus)
   Genes: ZDHHC3

21789. MAR01091_EXP_33, EC 2.3.1.-
   CoA + H+ + N-acetyl-LTE4 → acetyl-CoA + leukotriene E4  (nucleus)
   Genes: ZDHHC19

21790. (reversible), EC 2.3.1.-
   acetyl-CoA + leukotriene E4 → CoA + H+ + N-acetyl-LTE4  (nucleus)
   Genes: ZDHHC19

21791. MAR01091_EXP_34, EC 2.3.1.-
   CoA + H+ + N-acetyl-LTE4 → acetyl-CoA + leukotriene E4  (nucleus)
   Genes: NAT16

21792. (reversible), EC 2.3.1.-
   acetyl-CoA + leukotriene E4 → CoA + H+ + N-acetyl-LTE4  (nucleus)
   Genes: NAT16

21793. MAR01091_EXP_35, EC 2.3.1.-
   CoA + H+ + N-acetyl-LTE4 → acetyl-CoA + leukotriene E4  (nucleus)
   Genes: ZDHHC16

21794. (reversible), EC 2.3.1.-
   acetyl-CoA + leukotriene E4 → CoA + H+ + N-acetyl-LTE4  (nucleus)
   Genes: ZDHHC16

21795. MAR01091_EXP_36, EC 2.3.1.-
   CoA + H+ + N-acetyl-LTE4 → acetyl-CoA + leukotriene E4  (nucleus)
   Genes: ESCO2

21796. (reversible), EC 2.3.1.-
   acetyl-CoA + leukotriene E4 → CoA + H+ + N-acetyl-LTE4  (nucleus)
   Genes: ESCO2

21797. MAR01091_EXP_37, EC 2.3.1.-
   CoA + H+ + N-acetyl-LTE4 → acetyl-CoA + leukotriene E4  (nucleus)
   Genes: MBOAT1

21798. (reversible), EC 2.3.1.-
   acetyl-CoA + leukotriene E4 → CoA + H+ + N-acetyl-LTE4  (nucleus)
   Genes: MBOAT1

21799. MAR01091_EXP_38, EC 2.3.1.-
   CoA + H+ + N-acetyl-LTE4 → acetyl-CoA + leukotriene E4  (nucleus)
   Genes: LCLAT1

21800. (reversible), EC 2.3.1.-
   acetyl-CoA + leukotriene E4 → CoA + H+ + N-acetyl-LTE4  (nucleus)
   Genes: LCLAT1

21801. MAR01091_EXP_39, EC 2.3.1.-
   CoA + H+ + N-acetyl-LTE4 → acetyl-CoA + leukotriene E4  (nucleus)
   Genes: NAA20

21802. (reversible), EC 2.3.1.-
   acetyl-CoA + leukotriene E4 → CoA + H+ + N-acetyl-LTE4  (nucleus)
   Genes: NAA20

21803. MAR01091_EXP_4, EC 2.3.1.-
   CoA + H+ + N-acetyl-LTE4 → acetyl-CoA + leukotriene E4  (nucleus)
   Genes: NAT14

21804. (reversible), EC 2.3.1.-
   acetyl-CoA + leukotriene E4 → CoA + H+ + N-acetyl-LTE4  (nucleus)
   Genes: NAT14

21805. MAR01091_EXP_40, EC 2.3.1.-
   CoA + H+ + N-acetyl-LTE4 → acetyl-CoA + leukotriene E4  (nucleus)
   Genes: ZDHHC24

21806. (reversible), EC 2.3.1.-
   acetyl-CoA + leukotriene E4 → CoA + H+ + N-acetyl-LTE4  (nucleus)
   Genes: ZDHHC24

21807. MAR01091_EXP_41, EC 2.3.1.-
   CoA + H+ + N-acetyl-LTE4 → acetyl-CoA + leukotriene E4  (nucleus)
   Genes: ZDHHC14

21808. (reversible), EC 2.3.1.-
   acetyl-CoA + leukotriene E4 → CoA + H+ + N-acetyl-LTE4  (nucleus)
   Genes: ZDHHC14

21809. MAR01091_EXP_42, EC 2.3.1.-
   CoA + H+ + N-acetyl-LTE4 → acetyl-CoA + leukotriene E4  (nucleus)
   Genes: ZDHHC21

21810. (reversible), EC 2.3.1.-
   acetyl-CoA + leukotriene E4 → CoA + H+ + N-acetyl-LTE4  (nucleus)
   Genes: ZDHHC21

21811. MAR01091_EXP_43, EC 2.3.1.-
   CoA + H+ + N-acetyl-LTE4 → acetyl-CoA + leukotriene E4  (nucleus)
   Genes: LPCAT4

21812. (reversible), EC 2.3.1.-
   acetyl-CoA + leukotriene E4 → CoA + H+ + N-acetyl-LTE4  (nucleus)
   Genes: LPCAT4

21813. MAR01091_EXP_44, EC 2.3.1.-
   CoA + H+ + N-acetyl-LTE4 → acetyl-CoA + leukotriene E4  (nucleus)
   Genes: ZDHHC13

21814. (reversible), EC 2.3.1.-
   acetyl-CoA + leukotriene E4 → CoA + H+ + N-acetyl-LTE4  (nucleus)
   Genes: ZDHHC13

21815. MAR01091_EXP_45, EC 2.3.1.-
   CoA + H+ + N-acetyl-LTE4 → acetyl-CoA + leukotriene E4  (nucleus)
   Genes: ZDHHC22

21816. (reversible), EC 2.3.1.-
   acetyl-CoA + leukotriene E4 → CoA + H+ + N-acetyl-LTE4  (nucleus)
   Genes: ZDHHC22

21817. MAR01091_EXP_46, EC 2.3.1.-
   CoA + H+ + N-acetyl-LTE4 → acetyl-CoA + leukotriene E4  (nucleus)
   Genes: MBOAT4

21818. (reversible), EC 2.3.1.-
   acetyl-CoA + leukotriene E4 → CoA + H+ + N-acetyl-LTE4  (nucleus)
   Genes: MBOAT4

21819. MAR01091_EXP_47, EC 2.3.1.-
   CoA + H+ + N-acetyl-LTE4 → acetyl-CoA + leukotriene E4  (nucleus)
   Genes: ZDHHC20

21820. (reversible), EC 2.3.1.-
   acetyl-CoA + leukotriene E4 → CoA + H+ + N-acetyl-LTE4  (nucleus)
   Genes: ZDHHC20

21821. MAR01091_EXP_48, EC 2.3.1.-
   CoA + H+ + N-acetyl-LTE4 → acetyl-CoA + leukotriene E4  (nucleus)
   Genes: DGAT2L6

21822. (reversible), EC 2.3.1.-
   acetyl-CoA + leukotriene E4 → CoA + H+ + N-acetyl-LTE4  (nucleus)
   Genes: DGAT2L6

21823. MAR01091_EXP_49, EC 2.3.1.-
   CoA + H+ + N-acetyl-LTE4 → acetyl-CoA + leukotriene E4  (nucleus)
   Genes: ZDHHC23

21824. (reversible), EC 2.3.1.-
   acetyl-CoA + leukotriene E4 → CoA + H+ + N-acetyl-LTE4  (nucleus)
   Genes: ZDHHC23

21825. MAR01091_EXP_5, EC 2.3.1.-
   CoA + H+ + N-acetyl-LTE4 → acetyl-CoA + leukotriene E4  (nucleus)
   Genes: SH3GLB1

21826. (reversible), EC 2.3.1.-
   acetyl-CoA + leukotriene E4 → CoA + H+ + N-acetyl-LTE4  (nucleus)
   Genes: SH3GLB1

21827. MAR01091_EXP_50, EC 2.3.1.-
   CoA + H+ + N-acetyl-LTE4 → acetyl-CoA + leukotriene E4  (nucleus)
   Genes: SATL1

21828. (reversible), EC 2.3.1.-
   acetyl-CoA + leukotriene E4 → CoA + H+ + N-acetyl-LTE4  (nucleus)
   Genes: SATL1

21829. MAR01091_EXP_51, EC 2.3.1.-
   CoA + H+ + N-acetyl-LTE4 → acetyl-CoA + leukotriene E4  (nucleus)
   Genes: ZDHHC17

21830. (reversible), EC 2.3.1.-
   acetyl-CoA + leukotriene E4 → CoA + H+ + N-acetyl-LTE4  (nucleus)
   Genes: ZDHHC17

21831. MAR01091_EXP_52, EC 2.3.1.-
   CoA + H+ + N-acetyl-LTE4 → acetyl-CoA + leukotriene E4  (nucleus)
   Genes: ZDHHC9

21832. (reversible), EC 2.3.1.-
   acetyl-CoA + leukotriene E4 → CoA + H+ + N-acetyl-LTE4  (nucleus)
   Genes: ZDHHC9

21833. MAR01091_EXP_53, EC 2.3.1.-
   CoA + H+ + N-acetyl-LTE4 → acetyl-CoA + leukotriene E4  (nucleus)
   Genes: ZDHHC11

21834. (reversible), EC 2.3.1.-
   acetyl-CoA + leukotriene E4 → CoA + H+ + N-acetyl-LTE4  (nucleus)
   Genes: ZDHHC11

21835. MAR01091_EXP_54, EC 2.3.1.-
   CoA + H+ + N-acetyl-LTE4 → acetyl-CoA + leukotriene E4  (nucleus)
   Genes: GLYATL3

21836. (reversible), EC 2.3.1.-
   acetyl-CoA + leukotriene E4 → CoA + H+ + N-acetyl-LTE4  (nucleus)
   Genes: GLYATL3

21837. MAR01091_EXP_55, EC 2.3.1.-
   CoA + H+ + N-acetyl-LTE4 → acetyl-CoA + leukotriene E4  (nucleus)
   Genes: ZDHHC18

21838. (reversible), EC 2.3.1.-
   acetyl-CoA + leukotriene E4 → CoA + H+ + N-acetyl-LTE4  (nucleus)
   Genes: ZDHHC18

21839. MAR01091_EXP_56, EC 2.3.1.-
   CoA + H+ + N-acetyl-LTE4 → acetyl-CoA + leukotriene E4  (nucleus)
   Genes: ZDHHC11B

21840. (reversible), EC 2.3.1.-
   acetyl-CoA + leukotriene E4 → CoA + H+ + N-acetyl-LTE4  (nucleus)
   Genes: ZDHHC11B

21841. MAR01091_EXP_57, EC 2.3.1.-
   CoA + H+ + N-acetyl-LTE4 → acetyl-CoA + leukotriene E4  (nucleus)
   Genes: NAA80

21842. (reversible), EC 2.3.1.-
   acetyl-CoA + leukotriene E4 → CoA + H+ + N-acetyl-LTE4  (nucleus)
   Genes: NAA80

21843. MAR01091_EXP_6, EC 2.3.1.-
   CoA + H+ + N-acetyl-LTE4 → acetyl-CoA + leukotriene E4  (nucleus)
   Genes: ZDHHC8

21844. (reversible), EC 2.3.1.-
   acetyl-CoA + leukotriene E4 → CoA + H+ + N-acetyl-LTE4  (nucleus)
   Genes: ZDHHC8

21845. MAR01091_EXP_7, EC 2.3.1.-
   CoA + H+ + N-acetyl-LTE4 → acetyl-CoA + leukotriene E4  (nucleus)
   Genes: PNPLA3

21846. (reversible), EC 2.3.1.-
   acetyl-CoA + leukotriene E4 → CoA + H+ + N-acetyl-LTE4  (nucleus)
   Genes: PNPLA3

21847. MAR01091_EXP_8, EC 2.3.1.-
   CoA + H+ + N-acetyl-LTE4 → acetyl-CoA + leukotriene E4  (nucleus)
   Genes: NAA10

21848. (reversible), EC 2.3.1.-
   acetyl-CoA + leukotriene E4 → CoA + H+ + N-acetyl-LTE4  (nucleus)
   Genes: NAA10

21849. MAR01091_EXP_9, EC 2.3.1.-
   CoA + H+ + N-acetyl-LTE4 → acetyl-CoA + leukotriene E4  (nucleus)
   Genes: PORCN

21850. (reversible), EC 2.3.1.-
   acetyl-CoA + leukotriene E4 → CoA + H+ + N-acetyl-LTE4  (nucleus)
   Genes: PORCN

21851. Acetyl-CoA:choline O-acetyltransferase (reversible), EC 2.3.1.6
   acetyl-CoA + choline → acetylcholine + CoA  (nucleus)
   Genes: CHAT

21852. Acetyl-CoA:choline O-acetyltransferase, EC 2.3.1.6
   acetylcholine + CoA → acetyl-CoA + choline  (nucleus)
   Genes: CHAT

21853. MAR01105_EXP_1, EC 1.1.1.184
   leukotriene B4 + NADP+ → 12-keto-LTB4 + H+ + NADPH  (peroxisome)
   Genes: DHRS4

21854. MAR01105_EXP_2, EC 1.1.1.184
   leukotriene B4 + NADP+ → 12-keto-LTB4 + H+ + NADPH  (peroxisome)
   Genes: CBR1

21855. MAR01105_EXP_3, EC 1.1.1.184
   leukotriene B4 + NADP+ → 12-keto-LTB4 + H+ + NADPH  (peroxisome)
   Genes: CBR3

21856. MAR01106_EXP_1, EC 1.1.1.184
   leukotriene B4 + NAD+ → 12-keto-LTB4 + H+ + NADH  (peroxisome)
   Genes: DHRS4

21857. MAR01106_EXP_2, EC 1.1.1.184
   leukotriene B4 + NAD+ → 12-keto-LTB4 + H+ + NADH  (peroxisome)
   Genes: CBR1

21858. MAR01106_EXP_3, EC 1.1.1.184
   leukotriene B4 + NAD+ → 12-keto-LTB4 + H+ + NADH  (peroxisome)
   Genes: CBR3

21859. MAR01147_EXP_1, EC 1.1.1.184
   5-oxo-6-trans-LTB4 + H+ + NADPH → 6-trans-LTB4 + NADP+  (mitochondria)
   Genes: DHRS4

21860. (reversible), EC 1.1.1.184
   6-trans-LTB4 + NADP+ → 5-oxo-6-trans-LTB4 + H+ + NADPH  (mitochondria)
   Genes: DHRS4

21861. MAR01147_EXP_2, EC 1.1.1.184
   5-oxo-6-trans-LTB4 + H+ + NADPH → 6-trans-LTB4 + NADP+  (mitochondria)
   Genes: CBR1

21862. (reversible), EC 1.1.1.184
   6-trans-LTB4 + NADP+ → 5-oxo-6-trans-LTB4 + H+ + NADPH  (mitochondria)
   Genes: CBR1

21863. MAR01147_EXP_3, EC 1.1.1.184
   5-oxo-6-trans-LTB4 + H+ + NADPH → 6-trans-LTB4 + NADP+  (mitochondria)
   Genes: CBR3

21864. (reversible), EC 1.1.1.184
   6-trans-LTB4 + NADP+ → 5-oxo-6-trans-LTB4 + H+ + NADPH  (mitochondria)
   Genes: CBR3

21865. MAR01150_EXP_1
   5-oxo-6-trans-LTB4 + H+ + NADPH → 6,7-dihydro-5-oxo-LTB4 + NADP+  (mitochondria)
   Genes: CYP3A43

21866. (reversible)
   6,7-dihydro-5-oxo-LTB4 + NADP+ → 5-oxo-6-trans-LTB4 + H+ + NADPH  (mitochondria)
   Genes: CYP3A43

21867. MAR01150_EXP_10
   5-oxo-6-trans-LTB4 + H+ + NADPH → 6,7-dihydro-5-oxo-LTB4 + NADP+  (mitochondria)
   Genes: CYP2C8

21868. (reversible)
   6,7-dihydro-5-oxo-LTB4 + NADP+ → 5-oxo-6-trans-LTB4 + H+ + NADPH  (mitochondria)
   Genes: CYP2C8

21869. MAR01150_EXP_11
   5-oxo-6-trans-LTB4 + H+ + NADPH → 6,7-dihydro-5-oxo-LTB4 + NADP+  (mitochondria)
   Genes: CYP1A1

21870. (reversible)
   6,7-dihydro-5-oxo-LTB4 + NADP+ → 5-oxo-6-trans-LTB4 + H+ + NADPH  (mitochondria)
   Genes: CYP1A1

21871. MAR01150_EXP_12
   5-oxo-6-trans-LTB4 + H+ + NADPH → 6,7-dihydro-5-oxo-LTB4 + NADP+  (mitochondria)
   Genes: CYP1A2

21872. (reversible)
   6,7-dihydro-5-oxo-LTB4 + NADP+ → 5-oxo-6-trans-LTB4 + H+ + NADPH  (mitochondria)
   Genes: CYP1A2

21873. MAR01150_EXP_13
   5-oxo-6-trans-LTB4 + H+ + NADPH → 6,7-dihydro-5-oxo-LTB4 + NADP+  (mitochondria)
   Genes: CYP4B1

21874. (reversible)
   6,7-dihydro-5-oxo-LTB4 + NADP+ → 5-oxo-6-trans-LTB4 + H+ + NADPH  (mitochondria)
   Genes: CYP4B1

21875. MAR01150_EXP_14
   5-oxo-6-trans-LTB4 + H+ + NADPH → 6,7-dihydro-5-oxo-LTB4 + NADP+  (mitochondria)
   Genes: CYP2U1

21876. (reversible)
   6,7-dihydro-5-oxo-LTB4 + NADP+ → 5-oxo-6-trans-LTB4 + H+ + NADPH  (mitochondria)
   Genes: CYP2U1

21877. MAR01150_EXP_15
   5-oxo-6-trans-LTB4 + H+ + NADPH → 6,7-dihydro-5-oxo-LTB4 + NADP+  (mitochondria)
   Genes: CYP3A4

21878. (reversible)
   6,7-dihydro-5-oxo-LTB4 + NADP+ → 5-oxo-6-trans-LTB4 + H+ + NADPH  (mitochondria)
   Genes: CYP3A4

21879. MAR01150_EXP_16
   5-oxo-6-trans-LTB4 + H+ + NADPH → 6,7-dihydro-5-oxo-LTB4 + NADP+  (mitochondria)
   Genes: CYP3A7

21880. (reversible)
   6,7-dihydro-5-oxo-LTB4 + NADP+ → 5-oxo-6-trans-LTB4 + H+ + NADPH  (mitochondria)
   Genes: CYP3A7

21881. MAR01150_EXP_17
   5-oxo-6-trans-LTB4 + H+ + NADPH → 6,7-dihydro-5-oxo-LTB4 + NADP+  (mitochondria)
   Genes: CYP2S1

21882. (reversible)
   6,7-dihydro-5-oxo-LTB4 + NADP+ → 5-oxo-6-trans-LTB4 + H+ + NADPH  (mitochondria)
   Genes: CYP2S1

21883. MAR01150_EXP_18
   5-oxo-6-trans-LTB4 + H+ + NADPH → 6,7-dihydro-5-oxo-LTB4 + NADP+  (mitochondria)
   Genes: CYP4F11

21884. (reversible)
   6,7-dihydro-5-oxo-LTB4 + NADP+ → 5-oxo-6-trans-LTB4 + H+ + NADPH  (mitochondria)
   Genes: CYP4F11

21885. MAR01150_EXP_19
   5-oxo-6-trans-LTB4 + H+ + NADPH → 6,7-dihydro-5-oxo-LTB4 + NADP+  (mitochondria)
   Genes: CYP4Z1

21886. (reversible)
   6,7-dihydro-5-oxo-LTB4 + NADP+ → 5-oxo-6-trans-LTB4 + H+ + NADPH  (mitochondria)
   Genes: CYP4Z1

21887. MAR01150_EXP_2
   5-oxo-6-trans-LTB4 + H+ + NADPH → 6,7-dihydro-5-oxo-LTB4 + NADP+  (mitochondria)
   Genes: CYP2D6

21888. (reversible)
   6,7-dihydro-5-oxo-LTB4 + NADP+ → 5-oxo-6-trans-LTB4 + H+ + NADPH  (mitochondria)
   Genes: CYP2D6

21889. MAR01150_EXP_20
   5-oxo-6-trans-LTB4 + H+ + NADPH → 6,7-dihydro-5-oxo-LTB4 + NADP+  (mitochondria)
   Genes: CYP4F12

21890. (reversible)
   6,7-dihydro-5-oxo-LTB4 + NADP+ → 5-oxo-6-trans-LTB4 + H+ + NADPH  (mitochondria)
   Genes: CYP4F12

21891. MAR01150_EXP_21
   5-oxo-6-trans-LTB4 + H+ + NADPH → 6,7-dihydro-5-oxo-LTB4 + NADP+  (mitochondria)
   Genes: CYP4X1

21892. (reversible)
   6,7-dihydro-5-oxo-LTB4 + NADP+ → 5-oxo-6-trans-LTB4 + H+ + NADPH  (mitochondria)
   Genes: CYP4X1

21893. MAR01150_EXP_22
   5-oxo-6-trans-LTB4 + H+ + NADPH → 6,7-dihydro-5-oxo-LTB4 + NADP+  (mitochondria)
   Genes: CYP4F8

21894. (reversible)
   6,7-dihydro-5-oxo-LTB4 + NADP+ → 5-oxo-6-trans-LTB4 + H+ + NADPH  (mitochondria)
   Genes: CYP4F8

21895. MAR01150_EXP_23
   5-oxo-6-trans-LTB4 + H+ + NADPH → 6,7-dihydro-5-oxo-LTB4 + NADP+  (mitochondria)
   Genes: CYP2B6

21896. (reversible)
   6,7-dihydro-5-oxo-LTB4 + NADP+ → 5-oxo-6-trans-LTB4 + H+ + NADPH  (mitochondria)
   Genes: CYP2B6

21897. MAR01150_EXP_24
   5-oxo-6-trans-LTB4 + H+ + NADPH → 6,7-dihydro-5-oxo-LTB4 + NADP+  (mitochondria)
   Genes: CYP2F1

21898. (reversible)
   6,7-dihydro-5-oxo-LTB4 + NADP+ → 5-oxo-6-trans-LTB4 + H+ + NADPH  (mitochondria)
   Genes: CYP2F1

21899. MAR01150_EXP_25
   5-oxo-6-trans-LTB4 + H+ + NADPH → 6,7-dihydro-5-oxo-LTB4 + NADP+  (mitochondria)
   Genes: CYP2A13

21900. (reversible)
   6,7-dihydro-5-oxo-LTB4 + NADP+ → 5-oxo-6-trans-LTB4 + H+ + NADPH  (mitochondria)
   Genes: CYP2A13

21901. MAR01150_EXP_26
   5-oxo-6-trans-LTB4 + H+ + NADPH → 6,7-dihydro-5-oxo-LTB4 + NADP+  (mitochondria)
   Genes: CYP2A7

21902. (reversible)
   6,7-dihydro-5-oxo-LTB4 + NADP+ → 5-oxo-6-trans-LTB4 + H+ + NADPH  (mitochondria)
   Genes: CYP2A7

21903. MAR01150_EXP_27
   5-oxo-6-trans-LTB4 + H+ + NADPH → 6,7-dihydro-5-oxo-LTB4 + NADP+  (mitochondria)
   Genes: CYP2A6

21904. (reversible)
   6,7-dihydro-5-oxo-LTB4 + NADP+ → 5-oxo-6-trans-LTB4 + H+ + NADPH  (mitochondria)
   Genes: CYP2A6

21905. MAR01150_EXP_3
   5-oxo-6-trans-LTB4 + H+ + NADPH → 6,7-dihydro-5-oxo-LTB4 + NADP+  (mitochondria)
   Genes: CYP3A5

21906. (reversible)
   6,7-dihydro-5-oxo-LTB4 + NADP+ → 5-oxo-6-trans-LTB4 + H+ + NADPH  (mitochondria)
   Genes: CYP3A5

21907. MAR01150_EXP_4
   5-oxo-6-trans-LTB4 + H+ + NADPH → 6,7-dihydro-5-oxo-LTB4 + NADP+  (mitochondria)
   Genes: CYP2C18

21908. (reversible)
   6,7-dihydro-5-oxo-LTB4 + NADP+ → 5-oxo-6-trans-LTB4 + H+ + NADPH  (mitochondria)
   Genes: CYP2C18

21909. MAR01150_EXP_5
   5-oxo-6-trans-LTB4 + H+ + NADPH → 6,7-dihydro-5-oxo-LTB4 + NADP+  (mitochondria)
   Genes: CYP2E1

21910. (reversible)
   6,7-dihydro-5-oxo-LTB4 + NADP+ → 5-oxo-6-trans-LTB4 + H+ + NADPH  (mitochondria)
   Genes: CYP2E1

21911. MAR01150_EXP_6
   5-oxo-6-trans-LTB4 + H+ + NADPH → 6,7-dihydro-5-oxo-LTB4 + NADP+  (mitochondria)
   Genes: CYP2J2

21912. (reversible)
   6,7-dihydro-5-oxo-LTB4 + NADP+ → 5-oxo-6-trans-LTB4 + H+ + NADPH  (mitochondria)
   Genes: CYP2J2

21913. MAR01150_EXP_7
   5-oxo-6-trans-LTB4 + H+ + NADPH → 6,7-dihydro-5-oxo-LTB4 + NADP+  (mitochondria)
   Genes: CYP19A1

21914. (reversible)
   6,7-dihydro-5-oxo-LTB4 + NADP+ → 5-oxo-6-trans-LTB4 + H+ + NADPH  (mitochondria)
   Genes: CYP19A1

21915. MAR01150_EXP_8
   5-oxo-6-trans-LTB4 + H+ + NADPH → 6,7-dihydro-5-oxo-LTB4 + NADP+  (mitochondria)
   Genes: CYP1B1

21916. (reversible)
   6,7-dihydro-5-oxo-LTB4 + NADP+ → 5-oxo-6-trans-LTB4 + H+ + NADPH  (mitochondria)
   Genes: CYP1B1

21917. MAR01150_EXP_9
   5-oxo-6-trans-LTB4 + H+ + NADPH → 6,7-dihydro-5-oxo-LTB4 + NADP+  (mitochondria)
   Genes: CYP2C9

21918. (reversible)
   6,7-dihydro-5-oxo-LTB4 + NADP+ → 5-oxo-6-trans-LTB4 + H+ + NADPH  (mitochondria)
   Genes: CYP2C9

21919. MAR01154_EXP_1, EC 1.14.14.1
   6,7-dihydro-5-oxo-LTB4 + H+ + NADPH → 6,7-dihydro-LTB4 + NADP+  (mitochondria)
   Genes: CYP3A43

21920. (reversible), EC 1.14.14.1
   6,7-dihydro-LTB4 + NADP+ → 6,7-dihydro-5-oxo-LTB4 + H+ + NADPH  (mitochondria)
   Genes: CYP3A43

21921. MAR01154_EXP_10, EC 1.14.14.1
   6,7-dihydro-5-oxo-LTB4 + H+ + NADPH → 6,7-dihydro-LTB4 + NADP+  (mitochondria)
   Genes: CYP2C8

21922. (reversible), EC 1.14.14.1
   6,7-dihydro-LTB4 + NADP+ → 6,7-dihydro-5-oxo-LTB4 + H+ + NADPH  (mitochondria)
   Genes: CYP2C8

21923. MAR01154_EXP_11, EC 1.14.14.1
   6,7-dihydro-5-oxo-LTB4 + H+ + NADPH → 6,7-dihydro-LTB4 + NADP+  (mitochondria)
   Genes: CYP1A1

21924. (reversible), EC 1.14.14.1
   6,7-dihydro-LTB4 + NADP+ → 6,7-dihydro-5-oxo-LTB4 + H+ + NADPH  (mitochondria)
   Genes: CYP1A1

21925. MAR01154_EXP_12, EC 1.14.14.1
   6,7-dihydro-5-oxo-LTB4 + H+ + NADPH → 6,7-dihydro-LTB4 + NADP+  (mitochondria)
   Genes: CYP1A2

21926. (reversible), EC 1.14.14.1
   6,7-dihydro-LTB4 + NADP+ → 6,7-dihydro-5-oxo-LTB4 + H+ + NADPH  (mitochondria)
   Genes: CYP1A2

21927. MAR01154_EXP_13, EC 1.14.14.1
   6,7-dihydro-5-oxo-LTB4 + H+ + NADPH → 6,7-dihydro-LTB4 + NADP+  (mitochondria)
   Genes: CYP4B1

21928. (reversible), EC 1.14.14.1
   6,7-dihydro-LTB4 + NADP+ → 6,7-dihydro-5-oxo-LTB4 + H+ + NADPH  (mitochondria)
   Genes: CYP4B1

21929. MAR01154_EXP_14, EC 1.14.14.1
   6,7-dihydro-5-oxo-LTB4 + H+ + NADPH → 6,7-dihydro-LTB4 + NADP+  (mitochondria)
   Genes: CYP2U1

21930. (reversible), EC 1.14.14.1
   6,7-dihydro-LTB4 + NADP+ → 6,7-dihydro-5-oxo-LTB4 + H+ + NADPH  (mitochondria)
   Genes: CYP2U1

21931. MAR01154_EXP_15, EC 1.14.14.1
   6,7-dihydro-5-oxo-LTB4 + H+ + NADPH → 6,7-dihydro-LTB4 + NADP+  (mitochondria)
   Genes: CYP3A4

21932. (reversible), EC 1.14.14.1
   6,7-dihydro-LTB4 + NADP+ → 6,7-dihydro-5-oxo-LTB4 + H+ + NADPH  (mitochondria)
   Genes: CYP3A4

21933. MAR01154_EXP_16, EC 1.14.14.1
   6,7-dihydro-5-oxo-LTB4 + H+ + NADPH → 6,7-dihydro-LTB4 + NADP+  (mitochondria)
   Genes: CYP3A7

21934. (reversible), EC 1.14.14.1
   6,7-dihydro-LTB4 + NADP+ → 6,7-dihydro-5-oxo-LTB4 + H+ + NADPH  (mitochondria)
   Genes: CYP3A7

21935. MAR01154_EXP_17, EC 1.14.14.1
   6,7-dihydro-5-oxo-LTB4 + H+ + NADPH → 6,7-dihydro-LTB4 + NADP+  (mitochondria)
   Genes: CYP2C19

21936. (reversible), EC 1.14.14.1
   6,7-dihydro-LTB4 + NADP+ → 6,7-dihydro-5-oxo-LTB4 + H+ + NADPH  (mitochondria)
   Genes: CYP2C19

21937. MAR01154_EXP_18, EC 1.14.14.1
   6,7-dihydro-5-oxo-LTB4 + H+ + NADPH → 6,7-dihydro-LTB4 + NADP+  (mitochondria)
   Genes: CYP2S1

21938. (reversible), EC 1.14.14.1
   6,7-dihydro-LTB4 + NADP+ → 6,7-dihydro-5-oxo-LTB4 + H+ + NADPH  (mitochondria)
   Genes: CYP2S1

21939. MAR01154_EXP_19, EC 1.14.14.1
   6,7-dihydro-5-oxo-LTB4 + H+ + NADPH → 6,7-dihydro-LTB4 + NADP+  (mitochondria)
   Genes: CYP4F11

21940. (reversible), EC 1.14.14.1
   6,7-dihydro-LTB4 + NADP+ → 6,7-dihydro-5-oxo-LTB4 + H+ + NADPH  (mitochondria)
   Genes: CYP4F11

21941. MAR01154_EXP_2, EC 1.14.14.1
   6,7-dihydro-5-oxo-LTB4 + H+ + NADPH → 6,7-dihydro-LTB4 + NADP+  (mitochondria)
   Genes: CYP2D6

21942. (reversible), EC 1.14.14.1
   6,7-dihydro-LTB4 + NADP+ → 6,7-dihydro-5-oxo-LTB4 + H+ + NADPH  (mitochondria)
   Genes: CYP2D6

21943. MAR01154_EXP_20, EC 1.14.14.1
   6,7-dihydro-5-oxo-LTB4 + H+ + NADPH → 6,7-dihydro-LTB4 + NADP+  (mitochondria)
   Genes: CYP4Z1

21944. (reversible), EC 1.14.14.1
   6,7-dihydro-LTB4 + NADP+ → 6,7-dihydro-5-oxo-LTB4 + H+ + NADPH  (mitochondria)
   Genes: CYP4Z1

21945. MAR01154_EXP_21, EC 1.14.14.1
   6,7-dihydro-5-oxo-LTB4 + H+ + NADPH → 6,7-dihydro-LTB4 + NADP+  (mitochondria)
   Genes: CYP4F12

21946. (reversible), EC 1.14.14.1
   6,7-dihydro-LTB4 + NADP+ → 6,7-dihydro-5-oxo-LTB4 + H+ + NADPH  (mitochondria)
   Genes: CYP4F12

21947. MAR01154_EXP_22, EC 1.14.14.1
   6,7-dihydro-5-oxo-LTB4 + H+ + NADPH → 6,7-dihydro-LTB4 + NADP+  (mitochondria)
   Genes: CYP4X1

21948. (reversible), EC 1.14.14.1
   6,7-dihydro-LTB4 + NADP+ → 6,7-dihydro-5-oxo-LTB4 + H+ + NADPH  (mitochondria)
   Genes: CYP4X1

21949. MAR01154_EXP_23, EC 1.14.14.1
   6,7-dihydro-5-oxo-LTB4 + H+ + NADPH → 6,7-dihydro-LTB4 + NADP+  (mitochondria)
   Genes: CYP4F8

21950. (reversible), EC 1.14.14.1
   6,7-dihydro-LTB4 + NADP+ → 6,7-dihydro-5-oxo-LTB4 + H+ + NADPH  (mitochondria)
   Genes: CYP4F8

21951. MAR01154_EXP_24, EC 1.14.14.1
   6,7-dihydro-5-oxo-LTB4 + H+ + NADPH → 6,7-dihydro-LTB4 + NADP+  (mitochondria)
   Genes: CYP2B6

21952. (reversible), EC 1.14.14.1
   6,7-dihydro-LTB4 + NADP+ → 6,7-dihydro-5-oxo-LTB4 + H+ + NADPH  (mitochondria)
   Genes: CYP2B6

21953. MAR01154_EXP_25, EC 1.14.14.1
   6,7-dihydro-5-oxo-LTB4 + H+ + NADPH → 6,7-dihydro-LTB4 + NADP+  (mitochondria)
   Genes: CYP2F1

21954. (reversible), EC 1.14.14.1
   6,7-dihydro-LTB4 + NADP+ → 6,7-dihydro-5-oxo-LTB4 + H+ + NADPH  (mitochondria)
   Genes: CYP2F1

21955. MAR01154_EXP_26, EC 1.14.14.1
   6,7-dihydro-5-oxo-LTB4 + H+ + NADPH → 6,7-dihydro-LTB4 + NADP+  (mitochondria)
   Genes: CYP2A13

21956. (reversible), EC 1.14.14.1
   6,7-dihydro-LTB4 + NADP+ → 6,7-dihydro-5-oxo-LTB4 + H+ + NADPH  (mitochondria)
   Genes: CYP2A13

21957. MAR01154_EXP_27, EC 1.14.14.1
   6,7-dihydro-5-oxo-LTB4 + H+ + NADPH → 6,7-dihydro-LTB4 + NADP+  (mitochondria)
   Genes: CYP2A7

21958. (reversible), EC 1.14.14.1
   6,7-dihydro-LTB4 + NADP+ → 6,7-dihydro-5-oxo-LTB4 + H+ + NADPH  (mitochondria)
   Genes: CYP2A7

21959. MAR01154_EXP_28, EC 1.14.14.1
   6,7-dihydro-5-oxo-LTB4 + H+ + NADPH → 6,7-dihydro-LTB4 + NADP+  (mitochondria)
   Genes: CYP2A6

21960. (reversible), EC 1.14.14.1
   6,7-dihydro-LTB4 + NADP+ → 6,7-dihydro-5-oxo-LTB4 + H+ + NADPH  (mitochondria)
   Genes: CYP2A6

21961. MAR01154_EXP_3, EC 1.14.14.1
   6,7-dihydro-5-oxo-LTB4 + H+ + NADPH → 6,7-dihydro-LTB4 + NADP+  (mitochondria)
   Genes: CYP3A5

21962. (reversible), EC 1.14.14.1
   6,7-dihydro-LTB4 + NADP+ → 6,7-dihydro-5-oxo-LTB4 + H+ + NADPH  (mitochondria)
   Genes: CYP3A5

21963. MAR01154_EXP_4, EC 1.14.14.1
   6,7-dihydro-5-oxo-LTB4 + H+ + NADPH → 6,7-dihydro-LTB4 + NADP+  (mitochondria)
   Genes: CYP2C18

21964. (reversible), EC 1.14.14.1
   6,7-dihydro-LTB4 + NADP+ → 6,7-dihydro-5-oxo-LTB4 + H+ + NADPH  (mitochondria)
   Genes: CYP2C18

21965. MAR01154_EXP_5, EC 1.14.14.1
   6,7-dihydro-5-oxo-LTB4 + H+ + NADPH → 6,7-dihydro-LTB4 + NADP+  (mitochondria)
   Genes: CYP2E1

21966. (reversible), EC 1.14.14.1
   6,7-dihydro-LTB4 + NADP+ → 6,7-dihydro-5-oxo-LTB4 + H+ + NADPH  (mitochondria)
   Genes: CYP2E1

21967. MAR01154_EXP_6, EC 1.14.14.1
   6,7-dihydro-5-oxo-LTB4 + H+ + NADPH → 6,7-dihydro-LTB4 + NADP+  (mitochondria)
   Genes: CYP2J2

21968. (reversible), EC 1.14.14.1
   6,7-dihydro-LTB4 + NADP+ → 6,7-dihydro-5-oxo-LTB4 + H+ + NADPH  (mitochondria)
   Genes: CYP2J2

21969. MAR01154_EXP_7, EC 1.14.14.1
   6,7-dihydro-5-oxo-LTB4 + H+ + NADPH → 6,7-dihydro-LTB4 + NADP+  (mitochondria)
   Genes: CYP19A1

21970. (reversible), EC 1.14.14.1
   6,7-dihydro-LTB4 + NADP+ → 6,7-dihydro-5-oxo-LTB4 + H+ + NADPH  (mitochondria)
   Genes: CYP19A1

21971. MAR01154_EXP_8, EC 1.14.14.1
   6,7-dihydro-5-oxo-LTB4 + H+ + NADPH → 6,7-dihydro-LTB4 + NADP+  (mitochondria)
   Genes: CYP1B1

21972. (reversible), EC 1.14.14.1
   6,7-dihydro-LTB4 + NADP+ → 6,7-dihydro-5-oxo-LTB4 + H+ + NADPH  (mitochondria)
   Genes: CYP1B1

21973. MAR01154_EXP_9, EC 1.14.14.1
   6,7-dihydro-5-oxo-LTB4 + H+ + NADPH → 6,7-dihydro-LTB4 + NADP+  (mitochondria)
   Genes: CYP2C9

21974. (reversible), EC 1.14.14.1
   6,7-dihydro-LTB4 + NADP+ → 6,7-dihydro-5-oxo-LTB4 + H+ + NADPH  (mitochondria)
   Genes: CYP2C9

21975. MAR01158_EXP_1, EC 6.2.1.3
   6,7-dihydro-5-oxo-LTB4 + ATP + CoA → 5-oxo-12(R)-hydroxy-eicosa-(8E,10E,14Z)-trienoyl-CoA + AMP + PPi  (mitochondria)
   Genes: ACSL4

21976. MAR01161_EXP_1, EC 1.3.3.6
   5-oxo-12(R)-hydroxy-eicosa-(8E,10E,14Z)-trienoyl-CoA + O2 → 5-oxo-12(R)-hydroxy-eicosa-(2E,8E,10E,14Z)-tetraenoyl-CoA + H2O2  (mitochondria)
   Genes: ACOX3

21977. MAR01163, EC 4.2.1.17
   5-oxo-12(R)-hydroxy-eicosa-(2E,8E,10E,14Z)-tetraenoyl-CoA + H2O → 3(S),12(R)-dihydroxy-5-oxo-eicosa-(8E,10E,14Z)-trienoyl-CoA  (mitochondria)
   Genes: HADHA

21978. MAR01165, EC 1.1.1.35, 1.1.1.211
   3(S),12(R)-dihydroxy-5-oxo-eicosa-(8E,10E,14Z)-trienoyl-CoA + NAD+ → 3,5-dioxo-12(R)-hydroxy-eicosa-(8E,10E,14Z)-trienoyl-CoA + H+ + NADH  (mitochondria)
   Genes: HSD17B10 and HADHA and HADH

21979. MAR01167, EC 2.3.1.16, 1.1.1.211
   3,5-dioxo-12(R)-hydroxy-eicosa-(8E,10E,14Z)-trienoyl-CoA + CoA → 3-oxo-10(R)-hydroxy-octadeca-(6E,8E,12Z)-trienoyl-CoA + acetyl-CoA  (mitochondria)
   Genes: HADHA and HADHB and ACAA2

21980. MAR01170_EXP_1, EC 3.1.2.2
   3-oxo-10(R)-hydroxy-octadeca-(6E,8E,12Z)-trienoyl-CoA + H2O → 3-oxo-10(R)-hydroxy-octadeca-(6E,8E,12Z)-trienoate + CoA + H+  (mitochondria)
   Genes: ACOT7

21981. MAR01174, EC 2.3.1.16, 1.1.1.211
   3-oxo-10(R)-hydroxy-octadeca-(6E,8E,12Z)-trienoate + CoA → 8(R)-hydroxy-hexadeca-(4E,6E,10Z)-trienoate + acetyl-CoA  (mitochondria)
   Genes: HADHA and HADHB and ACAA2

21982. MAR01175_EXP_1, EC 1.3.3.6
   8(R)-hydroxy-hexadeca-(4E,6E,10Z)-trienoate + O2 → 8(R)-hydroxy-hexadeca-(2E,4E,6E,10Z)-tetraenoate + H2O2  (mitochondria)
   Genes: ACOX3

21983. MAR01176, EC 1.3.1.34
   8(R)-hydroxy-hexadeca-(2E,4E,6E,10Z)-tetraenoate + H+ + NADPH → 8(R)-hydroxy-hexadeca-(2E,6E,10Z)-trienoate + NADP+  (mitochondria)
   Genes: DECR1

21984. MAR01177, EC 4.2.1.17
   8(R)-hydroxy-hexadeca-(2E,6E,10Z)-trienoate + H2O → 3(S),8(R)-dihydroxy-(6E,10Z)-hexadecadienoate  (mitochondria)
   Genes: HADHA

21985. MAR01178, EC 1.1.1.35, 1.1.1.211
   3(S),8(R)-dihydroxy-(6E,10Z)-hexadecadienoate + NAD+ → 3-oxo-8(R)-hydroxy-hexadeca-(6E,10Z)-dienoate + H+ + NADH  (mitochondria)
   Genes: HSD17B10 and HADHA and HADH

21986. MAR01179, EC 2.3.1.16, 1.1.1.211
   3-oxo-8(R)-hydroxy-hexadeca-(6E,10Z)-dienoate + CoA → 6(R)-hydroxy-tetradeca-(4E,8Z)-dienoate + acetyl-CoA  (mitochondria)
   Genes: HADHA and HADHB and ACAA2

21987. MAR01180_EXP_1, EC 1.3.3.6
   6(R)-hydroxy-tetradeca-(4E,8Z)-dienoate + O2 → 6(R)-hydroxy-tetradeca-(2E,4E,8Z)-trienoate + H2O2  (mitochondria)
   Genes: ACOX3

21988. MAR01181, EC 1.3.1.34
   6(R)-hydroxy-tetradeca-(2E,4E,8Z)-trienoate + H+ + NADPH → 6(R)-hydroxy-tetradeca-(2E,8Z)-dienoate + NADP+  (mitochondria)
   Genes: DECR1

21989. (reversible), EC 1.3.1.34
   6(R)-hydroxy-tetradeca-(2E,8Z)-dienoate + NADP+ → 6(R)-hydroxy-tetradeca-(2E,4E,8Z)-trienoate + H+ + NADPH  (mitochondria)
   Genes: DECR1

21990. MAR01182, EC 4.2.1.17
   6(R)-hydroxy-tetradeca-(2E,8Z)-dienoate + H2O → 3(S),6(R)-dihydroxy-tetradec-(8Z)-enoate  (mitochondria)
   Genes: HADHA

21991. MAR01183, EC 1.1.1.35, 1.1.1.211
   3(S),6(R)-dihydroxy-tetradec-(8Z)-enoate + NAD+ → 3-oxo-6(R)-hydroxy-tetradec-8-cis-enoate + H+ + NADH  (mitochondria)
   Genes: HSD17B10 and HADHA and HADH

21992. MAR01184, EC 2.3.1.16, 1.1.1.211
   3-oxo-6(R)-hydroxy-tetradec-8-cis-enoate + CoA → 4(R)-hydroxy-dodec-(6Z)-enoate + acetyl-CoA  (mitochondria)
   Genes: HADHA and HADHB and ACAA2

21993. MAR01185
   4(R)-hydroxy-dodec-(6Z)-enoate + CoA → (2E)-dodecenoyl-CoA + H+ + O2  (mitochondria)

21994. MAR01180_EXP_2, EC 1.3.3.6
   6(R)-hydroxy-tetradeca-(4E,8Z)-dienoate + O2 → 6(R)-hydroxy-tetradeca-(2E,4E,8Z)-trienoate + H2O2  (mitochondria)
   Genes: ACOX1

21995. MAR01175_EXP_2, EC 1.3.3.6
   8(R)-hydroxy-hexadeca-(4E,6E,10Z)-trienoate + O2 → 8(R)-hydroxy-hexadeca-(2E,4E,6E,10Z)-tetraenoate + H2O2  (mitochondria)
   Genes: ACOX1

21996. MAR01170_EXP_2, EC 3.1.2.2
   3-oxo-10(R)-hydroxy-octadeca-(6E,8E,12Z)-trienoyl-CoA + H2O → 3-oxo-10(R)-hydroxy-octadeca-(6E,8E,12Z)-trienoate + CoA + H+  (mitochondria)
   Genes: ACOT2

21997. MAR01170_EXP_3, EC 3.1.2.2
   3-oxo-10(R)-hydroxy-octadeca-(6E,8E,12Z)-trienoyl-CoA + H2O → 3-oxo-10(R)-hydroxy-octadeca-(6E,8E,12Z)-trienoate + CoA + H+  (mitochondria)
   Genes: BAAT

21998. MAR01170_EXP_4, EC 3.1.2.2
   3-oxo-10(R)-hydroxy-octadeca-(6E,8E,12Z)-trienoyl-CoA + H2O → 3-oxo-10(R)-hydroxy-octadeca-(6E,8E,12Z)-trienoate + CoA + H+  (mitochondria)
   Genes: ACOT4

21999. MAR01170_EXP_5, EC 3.1.2.2
   3-oxo-10(R)-hydroxy-octadeca-(6E,8E,12Z)-trienoyl-CoA + H2O → 3-oxo-10(R)-hydroxy-octadeca-(6E,8E,12Z)-trienoate + CoA + H+  (mitochondria)
   Genes: ACOT1

22000. MAR01170_EXP_6, EC 3.1.2.2
   3-oxo-10(R)-hydroxy-octadeca-(6E,8E,12Z)-trienoyl-CoA + H2O → 3-oxo-10(R)-hydroxy-octadeca-(6E,8E,12Z)-trienoate + CoA + H+  (mitochondria)
   Genes: ACOT6

22001. MAR01161_EXP_2, EC 1.3.3.6
   5-oxo-12(R)-hydroxy-eicosa-(8E,10E,14Z)-trienoyl-CoA + O2 → 5-oxo-12(R)-hydroxy-eicosa-(2E,8E,10E,14Z)-tetraenoyl-CoA + H2O2  (mitochondria)
   Genes: ACOX1

22002. MAR01158_EXP_2, EC 6.2.1.3
   6,7-dihydro-5-oxo-LTB4 + ATP + CoA → 5-oxo-12(R)-hydroxy-eicosa-(8E,10E,14Z)-trienoyl-CoA + AMP + PPi  (mitochondria)
   Genes: ACSBG1

22003. MAR01158_EXP_3, EC 6.2.1.3
   6,7-dihydro-5-oxo-LTB4 + ATP + CoA → 5-oxo-12(R)-hydroxy-eicosa-(8E,10E,14Z)-trienoyl-CoA + AMP + PPi  (mitochondria)
   Genes: ACSL3

22004. MAR01158_EXP_4, EC 6.2.1.3
   6,7-dihydro-5-oxo-LTB4 + ATP + CoA → 5-oxo-12(R)-hydroxy-eicosa-(8E,10E,14Z)-trienoyl-CoA + AMP + PPi  (mitochondria)
   Genes: ACSBG2

22005. MAR01158_EXP_5, EC 6.2.1.3
   6,7-dihydro-5-oxo-LTB4 + ATP + CoA → 5-oxo-12(R)-hydroxy-eicosa-(8E,10E,14Z)-trienoyl-CoA + AMP + PPi  (mitochondria)
   Genes: SLC27A2

22006. MAR01158_EXP_6, EC 6.2.1.3
   6,7-dihydro-5-oxo-LTB4 + ATP + CoA → 5-oxo-12(R)-hydroxy-eicosa-(8E,10E,14Z)-trienoyl-CoA + AMP + PPi  (mitochondria)
   Genes: ACSL1

22007. MAR01158_EXP_7, EC 6.2.1.3
   6,7-dihydro-5-oxo-LTB4 + ATP + CoA → 5-oxo-12(R)-hydroxy-eicosa-(8E,10E,14Z)-trienoyl-CoA + AMP + PPi  (mitochondria)
   Genes: ACSL6

22008. MAR01158_EXP_8, EC 6.2.1.3
   6,7-dihydro-5-oxo-LTB4 + ATP + CoA → 5-oxo-12(R)-hydroxy-eicosa-(8E,10E,14Z)-trienoyl-CoA + AMP + PPi  (mitochondria)
   Genes: ACSL5

22009. MAR01148_EXP_1, EC 1.1.1.184
   5-oxo-6-trans-LTB4 + H+ + NADPH → 6-trans-LTB4 + NADP+  (peroxisome)
   Genes: DHRS4

22010. (reversible), EC 1.1.1.184
   6-trans-LTB4 + NADP+ → 5-oxo-6-trans-LTB4 + H+ + NADPH  (peroxisome)
   Genes: DHRS4

22011. MAR01148_EXP_2, EC 1.1.1.184
   5-oxo-6-trans-LTB4 + H+ + NADPH → 6-trans-LTB4 + NADP+  (peroxisome)
   Genes: CBR1

22012. (reversible), EC 1.1.1.184
   6-trans-LTB4 + NADP+ → 5-oxo-6-trans-LTB4 + H+ + NADPH  (peroxisome)
   Genes: CBR1

22013. MAR01148_EXP_3, EC 1.1.1.184
   5-oxo-6-trans-LTB4 + H+ + NADPH → 6-trans-LTB4 + NADP+  (peroxisome)
   Genes: CBR3

22014. (reversible), EC 1.1.1.184
   6-trans-LTB4 + NADP+ → 5-oxo-6-trans-LTB4 + H+ + NADPH  (peroxisome)
   Genes: CBR3

22015. MAR01152_EXP_1
   5-oxo-6-trans-LTB4 + H+ + NADPH → 6,7-dihydro-5-oxo-LTB4 + NADP+  (peroxisome)
   Genes: CYP3A43

22016. (reversible)
   6,7-dihydro-5-oxo-LTB4 + NADP+ → 5-oxo-6-trans-LTB4 + H+ + NADPH  (peroxisome)
   Genes: CYP3A43

22017. MAR01152_EXP_10
   5-oxo-6-trans-LTB4 + H+ + NADPH → 6,7-dihydro-5-oxo-LTB4 + NADP+  (peroxisome)
   Genes: CYP2C8

22018. (reversible)
   6,7-dihydro-5-oxo-LTB4 + NADP+ → 5-oxo-6-trans-LTB4 + H+ + NADPH  (peroxisome)
   Genes: CYP2C8

22019. MAR01152_EXP_11
   5-oxo-6-trans-LTB4 + H+ + NADPH → 6,7-dihydro-5-oxo-LTB4 + NADP+  (peroxisome)
   Genes: CYP1A1

22020. (reversible)
   6,7-dihydro-5-oxo-LTB4 + NADP+ → 5-oxo-6-trans-LTB4 + H+ + NADPH  (peroxisome)
   Genes: CYP1A1

22021. MAR01152_EXP_12
   5-oxo-6-trans-LTB4 + H+ + NADPH → 6,7-dihydro-5-oxo-LTB4 + NADP+  (peroxisome)
   Genes: CYP1A2

22022. (reversible)
   6,7-dihydro-5-oxo-LTB4 + NADP+ → 5-oxo-6-trans-LTB4 + H+ + NADPH  (peroxisome)
   Genes: CYP1A2

22023. MAR01152_EXP_13
   5-oxo-6-trans-LTB4 + H+ + NADPH → 6,7-dihydro-5-oxo-LTB4 + NADP+  (peroxisome)
   Genes: CYP4B1

22024. (reversible)
   6,7-dihydro-5-oxo-LTB4 + NADP+ → 5-oxo-6-trans-LTB4 + H+ + NADPH  (peroxisome)
   Genes: CYP4B1

22025. MAR01152_EXP_14
   5-oxo-6-trans-LTB4 + H+ + NADPH → 6,7-dihydro-5-oxo-LTB4 + NADP+  (peroxisome)
   Genes: CYP2U1

22026. (reversible)
   6,7-dihydro-5-oxo-LTB4 + NADP+ → 5-oxo-6-trans-LTB4 + H+ + NADPH  (peroxisome)
   Genes: CYP2U1

22027. MAR01152_EXP_15
   5-oxo-6-trans-LTB4 + H+ + NADPH → 6,7-dihydro-5-oxo-LTB4 + NADP+  (peroxisome)
   Genes: CYP3A4

22028. (reversible)
   6,7-dihydro-5-oxo-LTB4 + NADP+ → 5-oxo-6-trans-LTB4 + H+ + NADPH  (peroxisome)
   Genes: CYP3A4

22029. MAR01152_EXP_16
   5-oxo-6-trans-LTB4 + H+ + NADPH → 6,7-dihydro-5-oxo-LTB4 + NADP+  (peroxisome)
   Genes: CYP3A7

22030. (reversible)
   6,7-dihydro-5-oxo-LTB4 + NADP+ → 5-oxo-6-trans-LTB4 + H+ + NADPH  (peroxisome)
   Genes: CYP3A7

22031. MAR01152_EXP_17
   5-oxo-6-trans-LTB4 + H+ + NADPH → 6,7-dihydro-5-oxo-LTB4 + NADP+  (peroxisome)
   Genes: CYP2S1

22032. (reversible)
   6,7-dihydro-5-oxo-LTB4 + NADP+ → 5-oxo-6-trans-LTB4 + H+ + NADPH  (peroxisome)
   Genes: CYP2S1

22033. MAR01152_EXP_18
   5-oxo-6-trans-LTB4 + H+ + NADPH → 6,7-dihydro-5-oxo-LTB4 + NADP+  (peroxisome)
   Genes: CYP4F11

22034. (reversible)
   6,7-dihydro-5-oxo-LTB4 + NADP+ → 5-oxo-6-trans-LTB4 + H+ + NADPH  (peroxisome)
   Genes: CYP4F11

22035. MAR01152_EXP_19
   5-oxo-6-trans-LTB4 + H+ + NADPH → 6,7-dihydro-5-oxo-LTB4 + NADP+  (peroxisome)
   Genes: CYP4Z1

22036. (reversible)
   6,7-dihydro-5-oxo-LTB4 + NADP+ → 5-oxo-6-trans-LTB4 + H+ + NADPH  (peroxisome)
   Genes: CYP4Z1

22037. MAR01152_EXP_2
   5-oxo-6-trans-LTB4 + H+ + NADPH → 6,7-dihydro-5-oxo-LTB4 + NADP+  (peroxisome)
   Genes: CYP2D6

22038. (reversible)
   6,7-dihydro-5-oxo-LTB4 + NADP+ → 5-oxo-6-trans-LTB4 + H+ + NADPH  (peroxisome)
   Genes: CYP2D6

22039. MAR01152_EXP_20
   5-oxo-6-trans-LTB4 + H+ + NADPH → 6,7-dihydro-5-oxo-LTB4 + NADP+  (peroxisome)
   Genes: CYP4F12

22040. (reversible)
   6,7-dihydro-5-oxo-LTB4 + NADP+ → 5-oxo-6-trans-LTB4 + H+ + NADPH  (peroxisome)
   Genes: CYP4F12

22041. MAR01152_EXP_21
   5-oxo-6-trans-LTB4 + H+ + NADPH → 6,7-dihydro-5-oxo-LTB4 + NADP+  (peroxisome)
   Genes: CYP4X1

22042. (reversible)
   6,7-dihydro-5-oxo-LTB4 + NADP+ → 5-oxo-6-trans-LTB4 + H+ + NADPH  (peroxisome)
   Genes: CYP4X1

22043. MAR01152_EXP_22
   5-oxo-6-trans-LTB4 + H+ + NADPH → 6,7-dihydro-5-oxo-LTB4 + NADP+  (peroxisome)
   Genes: CYP4F8

22044. (reversible)
   6,7-dihydro-5-oxo-LTB4 + NADP+ → 5-oxo-6-trans-LTB4 + H+ + NADPH  (peroxisome)
   Genes: CYP4F8

22045. MAR01152_EXP_23
   5-oxo-6-trans-LTB4 + H+ + NADPH → 6,7-dihydro-5-oxo-LTB4 + NADP+  (peroxisome)
   Genes: CYP2B6

22046. (reversible)
   6,7-dihydro-5-oxo-LTB4 + NADP+ → 5-oxo-6-trans-LTB4 + H+ + NADPH  (peroxisome)
   Genes: CYP2B6

22047. MAR01152_EXP_24
   5-oxo-6-trans-LTB4 + H+ + NADPH → 6,7-dihydro-5-oxo-LTB4 + NADP+  (peroxisome)
   Genes: CYP2F1

22048. (reversible)
   6,7-dihydro-5-oxo-LTB4 + NADP+ → 5-oxo-6-trans-LTB4 + H+ + NADPH  (peroxisome)
   Genes: CYP2F1

22049. MAR01152_EXP_25
   5-oxo-6-trans-LTB4 + H+ + NADPH → 6,7-dihydro-5-oxo-LTB4 + NADP+  (peroxisome)
   Genes: CYP2A13

22050. (reversible)
   6,7-dihydro-5-oxo-LTB4 + NADP+ → 5-oxo-6-trans-LTB4 + H+ + NADPH  (peroxisome)
   Genes: CYP2A13

22051. MAR01152_EXP_26
   5-oxo-6-trans-LTB4 + H+ + NADPH → 6,7-dihydro-5-oxo-LTB4 + NADP+  (peroxisome)
   Genes: CYP2A7

22052. (reversible)
   6,7-dihydro-5-oxo-LTB4 + NADP+ → 5-oxo-6-trans-LTB4 + H+ + NADPH  (peroxisome)
   Genes: CYP2A7

22053. MAR01152_EXP_27
   5-oxo-6-trans-LTB4 + H+ + NADPH → 6,7-dihydro-5-oxo-LTB4 + NADP+  (peroxisome)
   Genes: CYP2A6

22054. (reversible)
   6,7-dihydro-5-oxo-LTB4 + NADP+ → 5-oxo-6-trans-LTB4 + H+ + NADPH  (peroxisome)
   Genes: CYP2A6

22055. MAR01152_EXP_3
   5-oxo-6-trans-LTB4 + H+ + NADPH → 6,7-dihydro-5-oxo-LTB4 + NADP+  (peroxisome)
   Genes: CYP3A5

22056. (reversible)
   6,7-dihydro-5-oxo-LTB4 + NADP+ → 5-oxo-6-trans-LTB4 + H+ + NADPH  (peroxisome)
   Genes: CYP3A5

22057. MAR01152_EXP_4
   5-oxo-6-trans-LTB4 + H+ + NADPH → 6,7-dihydro-5-oxo-LTB4 + NADP+  (peroxisome)
   Genes: CYP2C18

22058. (reversible)
   6,7-dihydro-5-oxo-LTB4 + NADP+ → 5-oxo-6-trans-LTB4 + H+ + NADPH  (peroxisome)
   Genes: CYP2C18

22059. MAR01152_EXP_5
   5-oxo-6-trans-LTB4 + H+ + NADPH → 6,7-dihydro-5-oxo-LTB4 + NADP+  (peroxisome)
   Genes: CYP2E1

22060. (reversible)
   6,7-dihydro-5-oxo-LTB4 + NADP+ → 5-oxo-6-trans-LTB4 + H+ + NADPH  (peroxisome)
   Genes: CYP2E1

22061. MAR01152_EXP_6
   5-oxo-6-trans-LTB4 + H+ + NADPH → 6,7-dihydro-5-oxo-LTB4 + NADP+  (peroxisome)
   Genes: CYP2J2